Transport, extracellular in Shewanella sp. S7
Subsystem of Shewanella_sp_S7_bc7_testmultiplegenomes (TheMEMOLab/SalmonMicrobialGenomeAtlas_SMGA), a genome-scale metabolic model of Shewanella sp. S7. It holds 137 reactions and 111 genes.

1. 2-Demethylmenaquinone 8 uptake via ABC transporter (2DMMQ8abc)
   2-Demethylmenaquinone 8 [extracellular space] + ATP [cytosol] + H2O [cytosol] => 2-Demethylmenaquinone 8 [cytosol] + ADP [cytosol] + H+ [cytosol] + phosphate [cytosol]

2. 2-Hydroxyphenylacetate transport in via proton symport reversible (2HYOXPLACt2r)
   2-Hydroxyphenylacetate [extracellular space] + H+ [extracellular space] <=> 2-Hydroxyphenylacetate [cytosol] + H+ [cytosol]

3. Acetoacetate Transport via Proton Symport (ACACt2)
   Acetoacetate [extracellular space] + H+ [extracellular space] <=> Acetoacetate [cytosol] + H+ [cytosol]
   Genes: Shewanella_sp._S7_bc7__testmultiplegenomes.RAST.CDS.1222

4. Acetaldehyde Reversible Transport (ACALDt)
   Acetaldehyde [extracellular space] <=> Acetaldehyde [cytosol]

5. N-Acetyl-D-glucosamine transport via PEP:Pyr PTS (ACGApts)
   N-acetyl-D-glucosamine [extracellular space] + Phosphoenolpyruvate [cytosol] => N-acetyl-D-glucosamine 6-phosphate(2-) [cytosol] + Pyruvate [cytosol]
   Genes: Shewanella_sp._S7_bc7__testmultiplegenomes.RAST.CDS.124

6. Acetate Reversible Transport via Proton Symport (ACt2r)
   Acetate [extracellular space] + H+ [extracellular space] <=> Acetate [cytosol] + H+ [cytosol]
   Genes: Shewanella_sp._S7_bc7__testmultiplegenomes.RAST.CDS.3719

7. adenine transport in via proton symport, reversible (ADEt2r)
   Adenine [extracellular space] + H+ [extracellular space] <=> Adenine [cytosol] + H+ [cytosol]
   Genes: Shewanella_sp._S7_bc7__testmultiplegenomes.RAST.CDS.904

8. Adenosylcobalamin transport via ABC system (ADOCBLabc)
   Adenosylcobalamin [extracellular space] + ATP [cytosol] + H2O [cytosol] => Adenosylcobalamin [cytosol] + ADP [cytosol] + H+ [cytosol] + phosphate [cytosol]
   Genes: Shewanella_sp._S7_bc7__testmultiplegenomes.RAST.CDS.1607

9. L-alanine transport in via proton symport (ALAt2)
   L-alanine [extracellular space] + H+ [extracellular space] => L-alanine [cytosol] + H+ [cytosol]
   Genes: Shewanella_sp._S7_bc7__testmultiplegenomes.RAST.CDS.3762

10. Alanine-Sodium symporter (ALAt4r)
   L-alanine [extracellular space] + Sodium [extracellular space] <=> L-alanine [cytosol] + Sodium [cytosol]
   Genes: Shewanella_sp._S7_bc7__testmultiplegenomes.RAST.CDS.3762

11. S-adenosyl-L-methionine transport in via proton symport (AMETt2)
   S-Adenosyl-L-methionine [extracellular space] + H+ [extracellular space] => S-Adenosyl-L-methionine [cytosol] + H+ [cytosol]

12. arbutin transport via PEP:Pyr PTS (ARBTpts)
   Arbutin [extracellular space] + Phosphoenolpyruvate [cytosol] => Arbutin 6-phosphate [cytosol] + Pyruvate [cytosol]
   Genes: Shewanella_sp._S7_bc7__testmultiplegenomes.RAST.CDS.124

13. L arginine transport in via proton symport (ARGt2)
   L-arginine [extracellular space] + H+ [extracellular space] => L-arginine [cytosol] + H+ [cytosol]

14. L-asparagine reversible transport via proton symport (ASNt2r)
   L-asparagine [extracellular space] + H+ [extracellular space] <=> L-asparagine [cytosol] + H+ [cytosol]

15. L-aspartate transport in via proton symport (ASPt2)
   L-aspartate [extracellular space] + H+ [extracellular space] => L-aspartate [cytosol] + H+ [cytosol]
   Genes: Shewanella_sp._S7_bc7__testmultiplegenomes.RAST.CDS.2748 or Shewanella_sp._S7_bc7__testmultiplegenomes.RAST.CDS.592

16. L-asparate transport via proton symport (3 H) (ASPt2_3)
   L-aspartate [extracellular space] + 3 H+ [extracellular space] => L-aspartate [cytosol] + 3 H+ [cytosol]
   Genes: Shewanella_sp._S7_bc7__testmultiplegenomes.RAST.CDS.2914 or Shewanella_sp._S7_bc7__testmultiplegenomes.RAST.CDS.3198

17. Biotin Reversible Transport via Proton Symport (BTNt2)
   Biotin [extracellular space] + H+ [extracellular space] <=> Biotin [cytosol] + H+ [cytosol]

18. Butyrate Transport via Proton Symport, Reversible (BUTt2r)
   Butyrate [extracellular space] + H+ [extracellular space] <=> Butyrate [cytosol] + H+ [cytosol]
   Genes: Shewanella_sp._S7_bc7__testmultiplegenomes.RAST.CDS.1222

19. Calcium transport via proton antiport, irreversible (CAt4i)
   calcium(2+) [extracellular space] + H+ [cytosol] => calcium(2+) [cytosol] + H+ [extracellular space]
   Genes: Shewanella_sp._S7_bc7__testmultiplegenomes.RAST.CDS.2972 or Shewanella_sp._S7_bc7__testmultiplegenomes.RAST.CDS.1634

20. Cob(1)alamin transport via ABC system (CBL1abc), EC 3.6.3.33
   ATP [cytosol] + Cob(I)alamin [extracellular space] + H2O [cytosol] => ADP [cytosol] + Cob(I)alamin [cytosol] + H+ [cytosol] + phosphate [cytosol]
   Genes: Shewanella_sp._S7_bc7__testmultiplegenomes.RAST.CDS.1607

21. cadmium transport out via ABC system (CD2abc1), EC 3.6.3.3, 3.6.3.46
   ATP [cytosol] + Cadmium [cytosol] + H2O [cytosol] => ADP [cytosol] + Cadmium [extracellular space] + H+ [cytosol] + phosphate [cytosol]
   Genes: Shewanella_sp._S7_bc7__testmultiplegenomes.RAST.CDS.239 or Shewanella_sp._S7_bc7__testmultiplegenomes.RAST.CDS.4157 or Shewanella_sp._S7_bc7__testmultiplegenomes.RAST.CDS.240

22. cadmium transport out via antiport, reversible (CD2t6r)
   Cadmium [cytosol] + H+ [extracellular space] + potassium [extracellular space] <=> Cadmium [extracellular space] + H+ [cytosol] + potassium [cytosol]
   Genes: Shewanella_sp._S7_bc7__testmultiplegenomes.RAST.CDS.378

23. potassium transport via uniport reversible (facilitated diffusion) (Kt1r)
   potassium [extracellular space] <=> potassium [cytosol]

24. potassium proton antiporter irreversible (Kt3)
   H+ [extracellular space] + potassium [cytosol] => H+ [cytosol] + potassium [extracellular space]
   Genes: Shewanella_sp._S7_bc7__testmultiplegenomes.RAST.CDS.3217

25. Potassium ABC transporter (Kabc), EC 3.6.3.10, 3.6.3.12
   ATP [cytosol] + H2O [cytosol] + potassium [extracellular space] => ADP [cytosol] + H+ [cytosol] + potassium [cytosol] + phosphate [cytosol]
   Genes: Shewanella_sp._S7_bc7__testmultiplegenomes.RAST.CDS.15 or Shewanella_sp._S7_bc7__testmultiplegenomes.RAST.CDS.16 or Shewanella_sp._S7_bc7__testmultiplegenomes.RAST.CDS.14

26. Na+-K+-Cl- Symport (NKCCt)
   2 Chloride [extracellular space] + potassium [extracellular space] + Sodium [extracellular space] <=> 2 Chloride [cytosol] + potassium [cytosol] + Sodium [cytosol]

27. Zinc transport out via antiport (ZN2t4)
   H+ [extracellular space] + potassium [extracellular space] + Zinc [cytosol] <=> H+ [cytosol] + potassium [cytosol] + Zinc [extracellular space]
   Genes: Shewanella_sp._S7_bc7__testmultiplegenomes.RAST.CDS.378

28. zinc transport via ABC system (ZNabc), EC 3.6.3.5
   ATP [cytosol] + H2O [cytosol] + Zinc [extracellular space] => ADP [cytosol] + H+ [cytosol] + phosphate [cytosol] + Zinc [cytosol]
   Genes: Shewanella_sp._S7_bc7__testmultiplegenomes.RAST.CDS.1915 or Shewanella_sp._S7_bc7__testmultiplegenomes.RAST.CDS.1914

29. potassium irreversible transport  via proton symport (Kt2)
   H+ [extracellular space] + potassium [extracellular space] => H+ [cytosol] + potassium [cytosol]
   Genes: Shewanella_sp._S7_bc7__testmultiplegenomes.RAST.CDS.12 or Shewanella_sp._S7_bc7__testmultiplegenomes.RAST.CDS.2623 or (Shewanella_sp._S7_bc7__testmultiplegenomes.RAST.CDS.2618 or Shewanella_sp._S7_bc7__testmultiplegenomes.RAST.CDS.2622)

30. Methane diffusion (CH4t)
   Methane [cytosol] <=> Methane [extracellular space]

31. choline transport via proton symport, reversible (CHLt2r)
   Choline [extracellular space] + H+ [extracellular space] <=> Choline [cytosol] + H+ [cytosol]
   Genes: Shewanella_sp._S7_bc7__testmultiplegenomes.RAST.CDS.4194

32. CO2 Transporter via Diffusion (CO2t)
   CO2 [extracellular space] <=> CO2 [cytosol]

33. cobalt transport in/out via permease (no H+) (COBALTt5)
   Co2+ [cytosol] <=> Co2+ [extracellular space]
   Genes: Shewanella_sp._S7_bc7__testmultiplegenomes.RAST.CDS.598 or Shewanella_sp._S7_bc7__testmultiplegenomes.RAST.CDS.1827

34. L-cysteine reversible transport via proton symport (CYSt2r)
   L-cysteine [extracellular space] + H+ [extracellular space] <=> L-cysteine [cytosol] + H+ [cytosol]

35. Cytidine Transport in via Proton Symport, Reversible (CYTDt2r)
   Cytidine [extracellular space] + H+ [extracellular space] <=> Cytidine [cytosol] + H+ [cytosol]
   Genes: Shewanella_sp._S7_bc7__testmultiplegenomes.RAST.CDS.904

36. deoxyadenosine transport in via proton symport reversible (DADNt2r)
   2-deoxyadenosine [extracellular space] + H+ [extracellular space] <=> 2-deoxyadenosine [cytosol] + H+ [cytosol]
   Genes: Shewanella_sp._S7_bc7__testmultiplegenomes.RAST.CDS.904

37. D-Alanine Transport via Proton Symport (DALAt2r)
   D-alanine [extracellular space] + H+ [extracellular space] <=> D-alanine [cytosol] + H+ [cytosol]
   Genes: Shewanella_sp._S7_bc7__testmultiplegenomes.RAST.CDS.3762

38. deoxycytidine transport in via proton symport reversible (DCYTt2r)
   Deoxycytidine [extracellular space] + H+ [extracellular space] <=> Deoxycytidine [cytosol] + H+ [cytosol]
   Genes: Shewanella_sp._S7_bc7__testmultiplegenomes.RAST.CDS.1404 or Shewanella_sp._S7_bc7__testmultiplegenomes.RAST.CDS.1630

39. Fatty acid (dodecanoate) transport via facilitated irreversible diffusion (DDCAt)
   laurate [extracellular space] <=> laurate [cytosol]

40. D-Lactate Transport via Proton Symport (D_LACt2)
   H+ [extracellular space] + D-lactate [extracellular space] <=> H+ [cytosol] + D-lactate [cytosol]

41. ethanol reversible transport via proton symport (ETOHt2r)
   Ethanol [extracellular space] + H+ [extracellular space] <=> Ethanol [cytosol] + H+ [cytosol]

42. Transport of Iron (Fe2+) (FE2t)
   Fe2+ [extracellular space] => Fe2+ [cytosol]
   Genes: Shewanella_sp._S7_bc7__testmultiplegenomes.RAST.CDS.4242

43. Folate Transport via Proton Symport (FOLt)
   Folate [extracellular space] + H+ [extracellular space] <=> Folate [cytosol] + H+ [cytosol]

44. formate transport in via proton symport (FORt2r)
   Formate [extracellular space] + H+ [extracellular space] <=> Formate [cytosol] + H+ [cytosol]
   Genes: Shewanella_sp._S7_bc7__testmultiplegenomes.RAST.CDS.823

45. D-fructose transport via PEP:Pyr PTS (FRUpts)
   D-Fructose [extracellular space] + Phosphoenolpyruvate [cytosol] => D-Fructose 1-phosphate [cytosol] + Pyruvate [cytosol]
   Genes: Shewanella_sp._S7_bc7__testmultiplegenomes.RAST.CDS.124

46. fumarate reversible transport via symport (FUMt2r)
   Fumarate [extracellular space] + H+ [extracellular space] <=> Fumarate [cytosol] + H+ [cytosol]
   Genes: Shewanella_sp._S7_bc7__testmultiplegenomes.RAST.CDS.2914 or Shewanella_sp._S7_bc7__testmultiplegenomes.RAST.CDS.962 or Shewanella_sp._S7_bc7__testmultiplegenomes.RAST.CDS.3198

47. Galactitol transport via PEP:Pyr PTS (GALTpts)
   galactitol [extracellular space] + Phosphoenolpyruvate [cytosol] => Galactitol 1-phosphate [cytosol] + Pyruvate [cytosol]
   Genes: Shewanella_sp._S7_bc7__testmultiplegenomes.RAST.CDS.124

48. D-Galactose Transport via Proton Symport (GALt2_2)
   D-Galactose [extracellular space] + 2 H+ [extracellular space] <=> D-Galactose [cytosol] + 2 H+ [cytosol]
   Genes: Shewanella_sp._S7_bc7__testmultiplegenomes.RAST.CDS.308

49. D-glucosamine transport via PEP:Pyr PTS (GAMpts)
   D-Glucosamine [extracellular space] + Phosphoenolpyruvate [cytosol] => D-Glucosamine 6-phosphate [cytosol] + Pyruvate [cytosol]
   Genes: Shewanella_sp._S7_bc7__testmultiplegenomes.RAST.CDS.124

50. Glycoaldehydye reversible transport (GCALDt)
   glycolaldehyde [extracellular space] <=> glycolaldehyde [cytosol]

51. D-glucose transport via PEP:Pyr PTS (GLCpts)
   D-glucose [extracellular space] + Phosphoenolpyruvate [cytosol] => D-Glucose 6-phosphate [cytosol] + Pyruvate [cytosol]
   Genes: Shewanella_sp._S7_bc7__testmultiplegenomes.RAST.CDS.124 or Shewanella_sp._S7_bc7__testmultiplegenomes.RAST.CDS.123 or Shewanella_sp._S7_bc7__testmultiplegenomes.RAST.CDS.4094 or Shewanella_sp._S7_bc7__testmultiplegenomes.RAST.CDS.746 or Shewanella_sp._S7_bc7__testmultiplegenomes.RAST.CDS.125 or Shewanella_sp._S7_bc7__testmultiplegenomes.RAST.CDS.4094

52. D-glucose transport in via proton symport (GLCt2)
   D-glucose [extracellular space] + H+ [extracellular space] => D-glucose [cytosol] + H+ [cytosol]
   Genes: Shewanella_sp._S7_bc7__testmultiplegenomes.RAST.CDS.308

53. L-glutamine transport via ABC system (GLNabc), EC 3.6.3.21
   ATP [cytosol] + L-glutamine [extracellular space] + H2O [cytosol] => ADP [cytosol] + L-glutamine [cytosol] + H+ [cytosol] + phosphate [cytosol]
   Genes: Shewanella_sp._S7_bc7__testmultiplegenomes.RAST.CDS.1644 or Shewanella_sp._S7_bc7__testmultiplegenomes.RAST.CDS.1642

54. L-glutamine reversible transport via proton symport (GLNt2r)
   L-glutamine [extracellular space] + H+ [extracellular space] <=> L-glutamine [cytosol] + H+ [cytosol]

55. L-glutamate transport via proton symport, reversible (GLUt2r)
   L-glutamate [extracellular space] + H+ [extracellular space] <=> L-glutamate [cytosol] + H+ [cytosol]
   Genes: Shewanella_sp._S7_bc7__testmultiplegenomes.RAST.CDS.592 or Shewanella_sp._S7_bc7__testmultiplegenomes.RAST.CDS.2748

56. Glycine betaine transport via ABC system (GLYBabc)
   ATP [cytosol] + glycine betaine [extracellular space] + H2O [cytosol] => ADP [cytosol] + glycine betaine [cytosol] + H+ [cytosol] + phosphate [cytosol]
   Genes: Shewanella_sp._S7_bc7__testmultiplegenomes.RAST.CDS.782

57. Glycine Reversible Transport via Proton Symport (GLYt2r)
   Glycine [extracellular space] + H+ [extracellular space] <=> Glycine [cytosol] + H+ [cytosol]

58. Guanosine Transport in via Proton Symport Reversible (GSNt2r)
   Guanosine [extracellular space] + H+ [extracellular space] <=> Guanosine [cytosol] + H+ [cytosol]
   Genes: Shewanella_sp._S7_bc7__testmultiplegenomes.RAST.CDS.904

59. H2O Transport via Diffusion (H2Ot)
   H2O [extracellular space] <=> H2O [cytosol]
   Genes: Shewanella_sp._S7_bc7__testmultiplegenomes.RAST.CDS.3848

60. hydrogen transport (H2td)
   Hydrogen [cytosol] <=> Hydrogen [extracellular space]

61. Hexadecanoate transport via proton symport (HDCAt2)
   H+ [extracellular space] + Hexadecanoate (n-C16:0) [extracellular space] => H+ [cytosol] + Hexadecanoate (n-C16:0) [cytosol]
   Genes: Shewanella_sp._S7_bc7__testmultiplegenomes.RAST.CDS.3011 or Shewanella_sp._S7_bc7__testmultiplegenomes.RAST.CDS.925

62. Fatty Acid Transport via Diffusion (HDCAtr)
   Hexadecanoate (n-C16:0) [extracellular space] <=> Hexadecanoate (n-C16:0) [cytosol]

63. Heme transport via ABC system (HEMEti), EC 3.6.3.41
   ATP [cytosol] + H2O [cytosol] + Protoheme [extracellular space] => ADP [cytosol] + H+ [cytosol] + Protoheme [cytosol] + phosphate [cytosol]
   Genes: Shewanella_sp._S7_bc7__testmultiplegenomes.RAST.CDS.2839 or Shewanella_sp._S7_bc7__testmultiplegenomes.RAST.CDS.2838 or Shewanella_sp._S7_bc7__testmultiplegenomes.RAST.CDS.2840 or Shewanella_sp._S7_bc7__testmultiplegenomes.RAST.CDS.2837

64. Mercury (Hg+2) ABC transporter (HG2abc)
   ATP [cytosol] + H2O [cytosol] + Hg2+ [cytosol] => ADP [cytosol] + H+ [cytosol] + Hg2+ [extracellular space] + phosphate [cytosol]
   Genes: Shewanella_sp._S7_bc7__testmultiplegenomes.RAST.CDS.240 or Shewanella_sp._S7_bc7__testmultiplegenomes.RAST.CDS.239 or Shewanella_sp._S7_bc7__testmultiplegenomes.RAST.CDS.4157

65. L-histidine reversible transport via proton symport (HISt2r)
   H+ [extracellular space] + L-histidine [extracellular space] <=> H+ [cytosol] + L-histidine [cytosol]

66. Hypoxanthine transport irreversible (HYXNti)
   Hypoxanthine [extracellular space] => Hypoxanthine [cytosol]
   Genes: Shewanella_sp._S7_bc7__testmultiplegenomes.RAST.CDS.1392

67. L-isoleucine reversible transport via proton symport (ILEt2r)
   H+ [extracellular space] + L-isoleucine [extracellular space] <=> H+ [cytosol] + L-isoleucine [cytosol]

68. Inosine Transport in via Proton Symport, Reversible (INSt2)
   H+ [extracellular space] + Inosine [extracellular space] <=> H+ [cytosol] + Inosine [cytosol]
   Genes: Shewanella_sp._S7_bc7__testmultiplegenomes.RAST.CDS.904

69. Lanosterol transport (LANOSTt)
   lanosterol [extracellular space] <=> lanosterol [cytosol]

70. L-leucine reversible transport via proton symport (LEUt2r)
   H+ [extracellular space] + L-leucine [extracellular space] <=> H+ [cytosol] + L-leucine [cytosol]

71. L-lysine transport out via proton antiport reversible (LYSt3r)
   H+ [extracellular space] + L-lysine [cytosol] <=> H+ [cytosol] + L-lysine [extracellular space]
   Genes: Shewanella_sp._S7_bc7__testmultiplegenomes.RAST.CDS.3673 or Shewanella_sp._S7_bc7__testmultiplegenomes.RAST.CDS.483 or Shewanella_sp._S7_bc7__testmultiplegenomes.RAST.CDS.788 or Shewanella_sp._S7_bc7__testmultiplegenomes.RAST.CDS.103 or Shewanella_sp._S7_bc7__testmultiplegenomes.RAST.CDS.139 or Shewanella_sp._S7_bc7__testmultiplegenomes.RAST.CDS.4181

72. L-Lactate Reversible Transport via Proton Symport (L_LACt2r)
   H+ [extracellular space] + L-lactate [extracellular space] <=> H+ [cytosol] + L-lactate [cytosol]
   Genes: Shewanella_sp._S7_bc7__testmultiplegenomes.RAST.CDS.3988 or Shewanella_sp._S7_bc7__testmultiplegenomes.RAST.CDS.1948

73. maltose transport via PEP:Pyr PTS (MALTpts)
   Maltose [extracellular space] + Phosphoenolpyruvate [cytosol] => Maltose 6-phosphate [cytosol] + Pyruvate [cytosol]
   Genes: Shewanella_sp._S7_bc7__testmultiplegenomes.RAST.CDS.124

74. L-malate reversible transport via proton symport (MALt2r)
   H+ [extracellular space] + L-malate [extracellular space] <=> H+ [cytosol] + L-malate [cytosol]
   Genes: Shewanella_sp._S7_bc7__testmultiplegenomes.RAST.CDS.2914 or Shewanella_sp._S7_bc7__testmultiplegenomes.RAST.CDS.3198

75. D-mannose transport via PEP:Pyr PTS (MANpts)
   D-Mannose [extracellular space] + Phosphoenolpyruvate [cytosol] => D-Mannose 6-phosphate [cytosol] + Pyruvate [cytosol]
   Genes: Shewanella_sp._S7_bc7__testmultiplegenomes.RAST.CDS.124

76. Methanol Diffusion (MEOHt2)
   methanol [extracellular space] <=> methanol [cytosol]

77. L-methionine reversible transport via proton symport (METt2r)
   H+ [extracellular space] + L-methionine [extracellular space] <=> H+ [cytosol] + L-methionine [cytosol]

78. Menaquinone Secretion/ Uptake (Menaquinone 8) (MK8t)
   Menaquinone 8 [cytosol] <=> Menaquinone 8 [extracellular space]

79. mannitol transport via PEP:Pyr PTS (MNLpts)
   D-Mannitol [extracellular space] + Phosphoenolpyruvate [cytosol] => D-Mannitol 1-phosphate [cytosol] + Pyruvate [cytosol]
   Genes: Shewanella_sp._S7_bc7__testmultiplegenomes.RAST.CDS.124

80. manganese transport in via proton symport (MNt2)
   H+ [extracellular space] + Mn2+ [extracellular space] => H+ [cytosol] + Mn2+ [cytosol]

81. Nitrous oxide transport, diffusion (N2Ot)
   Nitrous oxide [extracellular space] <=> Nitrous oxide [cytosol]

82. NADH:flavorubredoxin oxidoreductase, reversible (NHFRBOr)
   H+ + NADH + 2 Nitric oxide <=> H2O + Nitrous oxide + NAD+  (cytosol)
   Genes: Shewanella_sp._S7_bc7__testmultiplegenomes.RAST.CDS.3600

83. Uptake of Nicotinic Acid (NACUP)
   Nicotinate [extracellular space] => Nicotinate [cytosol]

84. Sodium Proton Antiporter (H:Na Is 1:1) (NAt3_1)
   H+ [extracellular space] + Sodium [cytosol] <=> H+ [cytosol] + Sodium [extracellular space]
   Genes: Shewanella_sp._S7_bc7__testmultiplegenomes.RAST.CDS.2533 or Shewanella_sp._S7_bc7__testmultiplegenomes.RAST.CDS.710 or Shewanella_sp._S7_bc7__testmultiplegenomes.RAST.CDS.864 or Shewanella_sp._S7_bc7__testmultiplegenomes.RAST.CDS.441 or (Shewanella_sp._S7_bc7__testmultiplegenomes.RAST.CDS.2192 or Shewanella_sp._S7_bc7__testmultiplegenomes.RAST.CDS.198 or Shewanella_sp._S7_bc7__testmultiplegenomes.RAST.CDS.3901) or (Shewanella_sp._S7_bc7__testmultiplegenomes.RAST.CDS.3901 or Shewanella_sp._S7_bc7__testmultiplegenomes.RAST.CDS.2192 or Shewanella_sp._S7_bc7__testmultiplegenomes.RAST.CDS.198) or Shewanella_sp._S7_bc7__testmultiplegenomes.RAST.CDS.2569 or Shewanella_sp._S7_bc7__testmultiplegenomes.RAST.CDS.3871 or Shewanella_sp._S7_bc7__testmultiplegenomes.RAST.CDS.2838 or Shewanella_sp._S7_bc7__testmultiplegenomes.RAST.CDS.2840 or Shewanella_sp._S7_bc7__testmultiplegenomes.RAST.CDS.2837 or Shewanella_sp._S7_bc7__testmultiplegenomes.RAST.CDS.2839 or Shewanella_sp._S7_bc7__testmultiplegenomes.RAST.CDS.3018 or Shewanella_sp._S7_bc7__testmultiplegenomes.RAST.CDS.101

85. Transport of Ammonium ion (NH4tb)
   Ammonium [extracellular space] <=> Ammonium [cytosol]

86. Transport of Nitric Oxide (Diffusion) (NOt)
   Nitric oxide [extracellular space] <=> Nitric oxide [cytosol]

87. O2 transport in via diffusion (O2t5i)
   O2 [extracellular space] => O2 [cytosol]

88. Octadecanoate transport via proton symport (OCDCAt2)
   H+ [extracellular space] + octadecanoate (n-C18:0) [extracellular space] => H+ [cytosol] + octadecanoate (n-C18:0) [cytosol]
   Genes: Shewanella_sp._S7_bc7__testmultiplegenomes.RAST.CDS.3011 or Shewanella_sp._S7_bc7__testmultiplegenomes.RAST.CDS.925

89. Fatty Acid Transport via Diffusion (OCDCAtr)
   octadecanoate (n-C18:0) [extracellular space] <=> octadecanoate (n-C18:0) [cytosol]

90. Oxalate secretion by diffusion (OXAte)
   oxalate(2-) [cytosol] => oxalate(2-) [extracellular space]

91. Lead (Pb+2) ABC transporter (PBt)
   ATP [cytosol] + H2O [cytosol] + Lead [cytosol] => ADP [cytosol] + H+ [cytosol] + Lead [extracellular space] + phosphate [cytosol]
   Genes: Shewanella_sp._S7_bc7__testmultiplegenomes.RAST.CDS.240 or Shewanella_sp._S7_bc7__testmultiplegenomes.RAST.CDS.4157 or Shewanella_sp._S7_bc7__testmultiplegenomes.RAST.CDS.239

92. L-phenylalanine reversible transport via proton symport (PHEt2r)
   H+ [extracellular space] + L-phenylalanine [extracellular space] <=> H+ [cytosol] + L-phenylalanine [cytosol]

93. phosphate transport via ABC system (PIabc), EC 3.6.3.27
   ATP [cytosol] + H2O [cytosol] + phosphate [extracellular space] => ADP [cytosol] + H+ [cytosol] + 2 phosphate [cytosol]
   Genes: Shewanella_sp._S7_bc7__testmultiplegenomes.RAST.CDS.4016 or Shewanella_sp._S7_bc7__testmultiplegenomes.RAST.CDS.4186 or Shewanella_sp._S7_bc7__testmultiplegenomes.RAST.CDS.4188 or (Shewanella_sp._S7_bc7__testmultiplegenomes.RAST.CDS.4207 or Shewanella_sp._S7_bc7__testmultiplegenomes.RAST.CDS.1585 or Shewanella_sp._S7_bc7__testmultiplegenomes.RAST.CDS.1586 or Shewanella_sp._S7_bc7__testmultiplegenomes.RAST.CDS.1471 or Shewanella_sp._S7_bc7__testmultiplegenomes.RAST.CDS.4405) or Shewanella_sp._S7_bc7__testmultiplegenomes.RAST.CDS.4187

94. Transport of Orthophosphate (PIt6b)
   H+ [extracellular space] + phosphate [extracellular space] <=> H+ [cytosol] + phosphate [cytosol]
   Genes: Shewanella_sp._S7_bc7__testmultiplegenomes.RAST.CDS.3581 or Shewanella_sp._S7_bc7__testmultiplegenomes.RAST.CDS.1701

95. Pantothenate reversible transport via proton symport (PNTOt2)
   H+ [extracellular space] + (R)-Pantothenate [extracellular space] <=> H+ [cytosol] + (R)-Pantothenate [cytosol]

96. Diphosphate export via proton symport (PPIt2e)
   H+ [cytosol] + Diphosphate [cytosol] => H+ [extracellular space] + Diphosphate [extracellular space]
   Genes: Shewanella_sp._S7_bc7__testmultiplegenomes.RAST.CDS.3581 or Shewanella_sp._S7_bc7__testmultiplegenomes.RAST.CDS.1701

97. L-proline transport via ABC system (PROabc)
   ATP [cytosol] + H2O [cytosol] + L-proline [extracellular space] => ADP [cytosol] + H+ [cytosol] + phosphate [cytosol] + L-proline [cytosol]
   Genes: Shewanella_sp._S7_bc7__testmultiplegenomes.RAST.CDS.782

98. L-Proline Reversible Transport via Proton Symport (PROt2r)
   H+ [extracellular space] + L-proline [extracellular space] <=> H+ [cytosol] + L-proline [cytosol]

99. Na+/Proline-L Symporter (PROt4)
   Sodium [extracellular space] + L-proline [extracellular space] => Sodium [cytosol] + L-proline [cytosol]
   Genes: Shewanella_sp._S7_bc7__testmultiplegenomes.RAST.CDS.2498 or Shewanella_sp._S7_bc7__testmultiplegenomes.RAST.CDS.924

100. putrescine/ornithine antiporter (PTRCORNt7)
   Ornithine [cytosol] + Putrescine [extracellular space] <=> Ornithine [extracellular space] + Putrescine [cytosol]
   Genes: Shewanella_sp._S7_bc7__testmultiplegenomes.RAST.CDS.2230

101. Putrescine-ABC transport (PTRCabc), EC 3.6.3.31
   ATP [cytosol] + H2O [cytosol] + Putrescine [extracellular space] => ADP [cytosol] + H+ [cytosol] + phosphate [cytosol] + Putrescine [cytosol]
   Genes: (Shewanella_sp._S7_bc7__testmultiplegenomes.RAST.CDS.3815 and Shewanella_sp._S7_bc7__testmultiplegenomes.RAST.CDS.3817 and Shewanella_sp._S7_bc7__testmultiplegenomes.RAST.CDS.3816) or Shewanella_sp._S7_bc7__testmultiplegenomes.RAST.CDS.3814

102. putrescine transport in via proton symport (PTRCt2)
   H+ [extracellular space] + Putrescine [extracellular space] => H+ [cytosol] + Putrescine [cytosol]
   Genes: Shewanella_sp._S7_bc7__testmultiplegenomes.RAST.CDS.2230

103. Transport of Pyridoxal (PYDXtr)
   Pyridoxal [extracellular space] <=> Pyridoxal [cytosol]

104. Ubiquinone-8 uptake via ABC transporter (Q8abc)
   ATP [cytosol] + H2O [cytosol] + Ubiquinone-8 [extracellular space] => ADP [cytosol] + H+ [cytosol] + phosphate [cytosol] + Ubiquinone-8 [cytosol]

105. riboflavin transport in via proton symport reversible (RIBFLVt2r)
   H+ [extracellular space] + Riboflavin [extracellular space] <=> H+ [cytosol] + Riboflavin [cytosol]

106. D-ribose transport via ABC system (RIBabc), EC 3.6.3.17
   ATP [cytosol] + H2O [cytosol] + D-ribose [extracellular space] => ADP [cytosol] + H+ [cytosol] + phosphate [cytosol] + D-ribose [cytosol]
   Genes: Shewanella_sp._S7_bc7__testmultiplegenomes.RAST.CDS.310

107. salicin transport via PEP:Pyr PTS (SALCpts)
   Phosphoenolpyruvate [cytosol] + Salicin [extracellular space] => Pyruvate [cytosol] + Salicin 6-phosphate [cytosol]
   Genes: Shewanella_sp._S7_bc7__testmultiplegenomes.RAST.CDS.124

108. D sorbitol transport via PEPPyr PTS (SBTpts)
   Phosphoenolpyruvate [cytosol] + D-glucitol [extracellular space] => Pyruvate [cytosol] + D-Sorbitol 6-phosphate [cytosol]
   Genes: Shewanella_sp._S7_bc7__testmultiplegenomes.RAST.CDS.124

109. L-serine reversible transport via proton symport (SERt2r)
   H+ [extracellular space] + L-serine [extracellular space] <=> H+ [cytosol] + L-serine [cytosol]
   Genes: Shewanella_sp._S7_bc7__testmultiplegenomes.RAST.CDS.3507

110. Siroheme transport via ABC system (SHEMEabc)
   ATP [cytosol] + H2O [cytosol] + Siroheme [extracellular space] => ADP [cytosol] + H+ [cytosol] + phosphate [cytosol] + Siroheme [cytosol]

111. sulfate transport in via proton symport (SO4t2)
   H+ [extracellular space] + sulfate [extracellular space] <=> H+ [cytosol] + sulfate [cytosol]
   Genes: Shewanella_sp._S7_bc7__testmultiplegenomes.RAST.CDS.2207 or Shewanella_sp._S7_bc7__testmultiplegenomes.RAST.CDS.2206

112. Succintate transport via proton symport (3 H) (SUCCt2_3)
   3 H+ [extracellular space] + Succinate [extracellular space] => 3 H+ [cytosol] + Succinate [cytosol]
   Genes: Shewanella_sp._S7_bc7__testmultiplegenomes.RAST.CDS.2914 or Shewanella_sp._S7_bc7__testmultiplegenomes.RAST.CDS.3198

113. succinate transport via proton symport (SUCCt2r)
   H+ [extracellular space] + Succinate [extracellular space] <=> H+ [cytosol] + Succinate [cytosol]

114. sucrose transport via PEP:Pyr PTS (SUCpts)
   Phosphoenolpyruvate [cytosol] + Sucrose [extracellular space] => Pyruvate [cytosol] + Sucrose 6-phosphate [cytosol]
   Genes: Shewanella_sp._S7_bc7__testmultiplegenomes.RAST.CDS.124

115. sulfate transport via ABC system (SULabc), EC 3.6.3.25
   ATP [cytosol] + H2O [cytosol] + sulfate [extracellular space] => ADP [cytosol] + H+ [cytosol] + phosphate [cytosol] + sulfate [cytosol]
   Genes: ((Shewanella_sp._S7_bc7__testmultiplegenomes.RAST.CDS.2454 or Shewanella_sp._S7_bc7__testmultiplegenomes.RAST.CDS.3707) and (Shewanella_sp._S7_bc7__testmultiplegenomes.RAST.CDS.3710 or Shewanella_sp._S7_bc7__testmultiplegenomes.RAST.CDS.2452) and (Shewanella_sp._S7_bc7__testmultiplegenomes.RAST.CDS.3708 or Shewanella_sp._S7_bc7__testmultiplegenomes.RAST.CDS.2453) and (Shewanella_sp._S7_bc7__testmultiplegenomes.RAST.CDS.3706 or Shewanella_sp._S7_bc7__testmultiplegenomes.RAST.CDS.2455)) or Shewanella_sp._S7_bc7__testmultiplegenomes.RAST.CDS.815

116. Thymidine Transport in via Proton Symport Reversible (THMDt2r)
   H+ [extracellular space] + Thymidine [extracellular space] <=> H+ [cytosol] + Thymidine [cytosol]
   Genes: Shewanella_sp._S7_bc7__testmultiplegenomes.RAST.CDS.904

117. Thiamine Transport in via Proton Antiport (THMt3)
   H+ [cytosol] + Thiamin [extracellular space] <=> H+ [extracellular space] + Thiamin [cytosol]

118. L-threonine reversible transport via proton symport (THRt2r)
   H+ [extracellular space] + L-threonine [extracellular space] <=> H+ [cytosol] + L-threonine [cytosol]

119. trehalose transport via PEP:Pyr PTS (TREpts), EC 2.7.1.69
   Phosphoenolpyruvate [cytosol] + Trehalose [extracellular space] => Pyruvate [cytosol] + alpha,alpha-Trehalose 6-phosphate [cytosol]
   Genes: Shewanella_sp._S7_bc7__testmultiplegenomes.RAST.CDS.124

120. L-tryptophan reversible transport via proton symport (TRPt2r)
   H+ [extracellular space] + L-tryptophan [extracellular space] <=> H+ [cytosol] + L-tryptophan [cytosol]
   Genes: Shewanella_sp._S7_bc7__testmultiplegenomes.RAST.CDS.2364

121. thiosulfate transport via ABC system (TSULabc), EC 3.6.3.25
   ATP [cytosol] + H2O [cytosol] + thiosulfate(2-) [extracellular space] => ADP [cytosol] + H+ [cytosol] + phosphate [cytosol] + thiosulfate(2-) [cytosol]
   Genes: (Shewanella_sp._S7_bc7__testmultiplegenomes.RAST.CDS.2455 or Shewanella_sp._S7_bc7__testmultiplegenomes.RAST.CDS.3706) or (Shewanella_sp._S7_bc7__testmultiplegenomes.RAST.CDS.3710 or Shewanella_sp._S7_bc7__testmultiplegenomes.RAST.CDS.2452)

122. Tetradecanoate transport via proton symport (TTDCAt2)
   H+ [extracellular space] + tetradecanoate (n-C14:0) [extracellular space] => H+ [cytosol] + tetradecanoate (n-C14:0) [cytosol]
   Genes: Shewanella_sp._S7_bc7__testmultiplegenomes.RAST.CDS.925 or Shewanella_sp._S7_bc7__testmultiplegenomes.RAST.CDS.3011

123. Tetradecanoate (Transport) (TTDCAtr)
   tetradecanoate (n-C14:0) [extracellular space] <=> tetradecanoate (n-C14:0) [cytosol]

124. L-tyrosine reversible transport via proton symport (TYRt2r)
   H+ [extracellular space] + L-tyrosine [extracellular space] <=> H+ [cytosol] + L-tyrosine [cytosol]
   Genes: Shewanella_sp._S7_bc7__testmultiplegenomes.RAST.CDS.524 or Shewanella_sp._S7_bc7__testmultiplegenomes.RAST.CDS.3606

125. uracil transport in via proton symport (URAt2)
   H+ [extracellular space] + uracil [extracellular space] => H+ [cytosol] + uracil [cytosol]
   Genes: Shewanella_sp._S7_bc7__testmultiplegenomes.RAST.CDS.4427 or Shewanella_sp._S7_bc7__testmultiplegenomes.RAST.CDS.4427

126. Uridine Transport in via Proton Symport Reversible (URIt2r)
   H+ [extracellular space] + Uridine [extracellular space] <=> H+ [cytosol] + Uridine [cytosol]
   Genes: Shewanella_sp._S7_bc7__testmultiplegenomes.RAST.CDS.904

127. L-valine reversible transport via proton symport (VALt2r)
   H+ [extracellular space] + L-valine [extracellular space] <=> H+ [cytosol] + L-valine [cytosol]

128. Major Facilitator (Mfs) Tcdb:2.A.18.6.3 (r1144)
   L-glutamate [extracellular space] + Sodium [extracellular space] => L-glutamate [cytosol] + Sodium [cytosol]
   Genes: Shewanella_sp._S7_bc7__testmultiplegenomes.RAST.CDS.839 or Shewanella_sp._S7_bc7__testmultiplegenomes.RAST.CDS.2748 or Shewanella_sp._S7_bc7__testmultiplegenomes.RAST.CDS.3742 or Shewanella_sp._S7_bc7__testmultiplegenomes.RAST.CDS.1841 or Shewanella_sp._S7_bc7__testmultiplegenomes.RAST.CDS.3510

129. Copper transport via ABC system (Cuabc), EC 3.6.3.4
   ATP [cytosol] + Cu2+ [extracellular space] + H2O [cytosol] => ADP [cytosol] + Cu2+ [cytosol] + H+ [cytosol] + phosphate [cytosol]
   Genes: Shewanella_sp._S7_bc7__testmultiplegenomes.RAST.CDS.240 or Shewanella_sp._S7_bc7__testmultiplegenomes.RAST.CDS.227 or Shewanella_sp._S7_bc7__testmultiplegenomes.RAST.CDS.239 or Shewanella_sp._S7_bc7__testmultiplegenomes.RAST.CDS.4157

130. Copper export via ATPase (Cut1), EC 3.6.3, 3.6.3.4
   ATP [cytosol] + Cu2+ [cytosol] + H2O [cytosol] => ADP [cytosol] + Cu2+ [extracellular space] + H+ [cytosol] + phosphate [cytosol]
   Genes: Shewanella_sp._S7_bc7__testmultiplegenomes.RAST.CDS.239 or Shewanella_sp._S7_bc7__testmultiplegenomes.RAST.CDS.4157 or Shewanella_sp._S7_bc7__testmultiplegenomes.RAST.CDS.227 or Shewanella_sp._S7_bc7__testmultiplegenomes.RAST.CDS.240

131. Transport of Ferrous Iron into Blood (FE3MTP1)
   Fe3+ [cytosol] => Fe3+ [extracellular space]

132. iron (III) transport via ABC system (FE3abc), EC 3.6.3.30
   ATP [cytosol] + Fe3+ [extracellular space] + H2O [cytosol] => ADP [cytosol] + Fe3+ [cytosol] + H+ [cytosol] + phosphate [cytosol]

133. iron (III) dicitrate transport via ABC system (FEDCabc)
   ATP [cytosol] + 2 Citrate [extracellular space] + Fe3+ [extracellular space] + H2O [cytosol] => ADP [cytosol] + 2 Citrate [cytosol] + Fe3+ [cytosol] + H+ [cytosol] + phosphate [cytosol]
   Genes: Shewanella_sp._S7_bc7__testmultiplegenomes.RAST.CDS.1615

134. magnesium transport via ABC system (MG2abc), EC 3.6.3.2
   ATP [cytosol] + H2O [cytosol] + magnesium [extracellular space] => ADP [cytosol] + H+ [cytosol] + magnesium [cytosol] + phosphate [cytosol]

135. magnesium transport in/out via permease (no H+) (MGt5)
   magnesium [cytosol] <=> magnesium [extracellular space]
   Genes: Shewanella_sp._S7_bc7__testmultiplegenomes.RAST.CDS.598 or Shewanella_sp._S7_bc7__testmultiplegenomes.RAST.CDS.1827

136. spermidine transport via ABC system (SPMDabc), EC 3.6.3.31
   ATP [cytosol] + H2O [cytosol] + Spermidine [extracellular space] => ADP [cytosol] + H+ [cytosol] + phosphate [cytosol] + Spermidine [cytosol]
   Genes: Shewanella_sp._S7_bc7__testmultiplegenomes.RAST.CDS.3815 and Shewanella_sp._S7_bc7__testmultiplegenomes.RAST.CDS.3817 and Shewanella_sp._S7_bc7__testmultiplegenomes.RAST.CDS.3816

137. spermidine transport out via proton antiport (SPMDt3)
   H+ [extracellular space] + Spermidine [cytosol] => H+ [cytosol] + Spermidine [extracellular space]

Genes: Shewanella_sp._S7_bc7__testmultiplegenomes.RAST.CDS.1222, Shewanella_sp._S7_bc7__testmultiplegenomes.RAST.CDS.124, Shewanella_sp._S7_bc7__testmultiplegenomes.RAST.CDS.3719, Shewanella_sp._S7_bc7__testmultiplegenomes.RAST.CDS.904, Shewanella_sp._S7_bc7__testmultiplegenomes.RAST.CDS.1607, Shewanella_sp._S7_bc7__testmultiplegenomes.RAST.CDS.3762, Shewanella_sp._S7_bc7__testmultiplegenomes.RAST.CDS.2748, Shewanella_sp._S7_bc7__testmultiplegenomes.RAST.CDS.592, Shewanella_sp._S7_bc7__testmultiplegenomes.RAST.CDS.2914, Shewanella_sp._S7_bc7__testmultiplegenomes.RAST.CDS.3198, Shewanella_sp._S7_bc7__testmultiplegenomes.RAST.CDS.2972, Shewanella_sp._S7_bc7__testmultiplegenomes.RAST.CDS.1634, Shewanella_sp._S7_bc7__testmultiplegenomes.RAST.CDS.239, Shewanella_sp._S7_bc7__testmultiplegenomes.RAST.CDS.4157, Shewanella_sp._S7_bc7__testmultiplegenomes.RAST.CDS.240, Shewanella_sp._S7_bc7__testmultiplegenomes.RAST.CDS.378, Shewanella_sp._S7_bc7__testmultiplegenomes.RAST.CDS.4194, Shewanella_sp._S7_bc7__testmultiplegenomes.RAST.CDS.598, Shewanella_sp._S7_bc7__testmultiplegenomes.RAST.CDS.1827, Shewanella_sp._S7_bc7__testmultiplegenomes.RAST.CDS.227, Shewanella_sp._S7_bc7__testmultiplegenomes.RAST.CDS.1404, Shewanella_sp._S7_bc7__testmultiplegenomes.RAST.CDS.1630, Shewanella_sp._S7_bc7__testmultiplegenomes.RAST.CDS.4242, Shewanella_sp._S7_bc7__testmultiplegenomes.RAST.CDS.1615, Shewanella_sp._S7_bc7__testmultiplegenomes.RAST.CDS.823, Shewanella_sp._S7_bc7__testmultiplegenomes.RAST.CDS.962, Shewanella_sp._S7_bc7__testmultiplegenomes.RAST.CDS.308, Shewanella_sp._S7_bc7__testmultiplegenomes.RAST.CDS.123, Shewanella_sp._S7_bc7__testmultiplegenomes.RAST.CDS.4094, Shewanella_sp._S7_bc7__testmultiplegenomes.RAST.CDS.746, Shewanella_sp._S7_bc7__testmultiplegenomes.RAST.CDS.125, Shewanella_sp._S7_bc7__testmultiplegenomes.RAST.CDS.1644, Shewanella_sp._S7_bc7__testmultiplegenomes.RAST.CDS.1642, Shewanella_sp._S7_bc7__testmultiplegenomes.RAST.CDS.782, Shewanella_sp._S7_bc7__testmultiplegenomes.RAST.CDS.3848, Shewanella_sp._S7_bc7__testmultiplegenomes.RAST.CDS.3011, Shewanella_sp._S7_bc7__testmultiplegenomes.RAST.CDS.925, Shewanella_sp._S7_bc7__testmultiplegenomes.RAST.CDS.2839, Shewanella_sp._S7_bc7__testmultiplegenomes.RAST.CDS.2838, Shewanella_sp._S7_bc7__testmultiplegenomes.RAST.CDS.2840, Shewanella_sp._S7_bc7__testmultiplegenomes.RAST.CDS.2837, Shewanella_sp._S7_bc7__testmultiplegenomes.RAST.CDS.1392, Shewanella_sp._S7_bc7__testmultiplegenomes.RAST.CDS.15, Shewanella_sp._S7_bc7__testmultiplegenomes.RAST.CDS.16, Shewanella_sp._S7_bc7__testmultiplegenomes.RAST.CDS.14, Shewanella_sp._S7_bc7__testmultiplegenomes.RAST.CDS.12, Shewanella_sp._S7_bc7__testmultiplegenomes.RAST.CDS.2623, Shewanella_sp._S7_bc7__testmultiplegenomes.RAST.CDS.2618, Shewanella_sp._S7_bc7__testmultiplegenomes.RAST.CDS.2622, Shewanella_sp._S7_bc7__testmultiplegenomes.RAST.CDS.3217, Shewanella_sp._S7_bc7__testmultiplegenomes.RAST.CDS.3673, Shewanella_sp._S7_bc7__testmultiplegenomes.RAST.CDS.483, Shewanella_sp._S7_bc7__testmultiplegenomes.RAST.CDS.788, Shewanella_sp._S7_bc7__testmultiplegenomes.RAST.CDS.103, Shewanella_sp._S7_bc7__testmultiplegenomes.RAST.CDS.139, Shewanella_sp._S7_bc7__testmultiplegenomes.RAST.CDS.4181, Shewanella_sp._S7_bc7__testmultiplegenomes.RAST.CDS.3988, Shewanella_sp._S7_bc7__testmultiplegenomes.RAST.CDS.1948, Shewanella_sp._S7_bc7__testmultiplegenomes.RAST.CDS.2533, Shewanella_sp._S7_bc7__testmultiplegenomes.RAST.CDS.710, Shewanella_sp._S7_bc7__testmultiplegenomes.RAST.CDS.864, Shewanella_sp._S7_bc7__testmultiplegenomes.RAST.CDS.441, Shewanella_sp._S7_bc7__testmultiplegenomes.RAST.CDS.2192, Shewanella_sp._S7_bc7__testmultiplegenomes.RAST.CDS.198, Shewanella_sp._S7_bc7__testmultiplegenomes.RAST.CDS.3901, Shewanella_sp._S7_bc7__testmultiplegenomes.RAST.CDS.2569, Shewanella_sp._S7_bc7__testmultiplegenomes.RAST.CDS.3871, Shewanella_sp._S7_bc7__testmultiplegenomes.RAST.CDS.3018, Shewanella_sp._S7_bc7__testmultiplegenomes.RAST.CDS.101, Shewanella_sp._S7_bc7__testmultiplegenomes.RAST.CDS.3600, Shewanella_sp._S7_bc7__testmultiplegenomes.RAST.CDS.4016, Shewanella_sp._S7_bc7__testmultiplegenomes.RAST.CDS.4186, Shewanella_sp._S7_bc7__testmultiplegenomes.RAST.CDS.4188, Shewanella_sp._S7_bc7__testmultiplegenomes.RAST.CDS.4207, Shewanella_sp._S7_bc7__testmultiplegenomes.RAST.CDS.1585, Shewanella_sp._S7_bc7__testmultiplegenomes.RAST.CDS.1586, Shewanella_sp._S7_bc7__testmultiplegenomes.RAST.CDS.1471, Shewanella_sp._S7_bc7__testmultiplegenomes.RAST.CDS.4405, Shewanella_sp._S7_bc7__testmultiplegenomes.RAST.CDS.4187, Shewanella_sp._S7_bc7__testmultiplegenomes.RAST.CDS.3581, Shewanella_sp._S7_bc7__testmultiplegenomes.RAST.CDS.1701, Shewanella_sp._S7_bc7__testmultiplegenomes.RAST.CDS.2498, Shewanella_sp._S7_bc7__testmultiplegenomes.RAST.CDS.924, Shewanella_sp._S7_bc7__testmultiplegenomes.RAST.CDS.2230, Shewanella_sp._S7_bc7__testmultiplegenomes.RAST.CDS.3815, Shewanella_sp._S7_bc7__testmultiplegenomes.RAST.CDS.3817, Shewanella_sp._S7_bc7__testmultiplegenomes.RAST.CDS.3816, Shewanella_sp._S7_bc7__testmultiplegenomes.RAST.CDS.3814, Shewanella_sp._S7_bc7__testmultiplegenomes.RAST.CDS.310, Shewanella_sp._S7_bc7__testmultiplegenomes.RAST.CDS.3507, Shewanella_sp._S7_bc7__testmultiplegenomes.RAST.CDS.2207, Shewanella_sp._S7_bc7__testmultiplegenomes.RAST.CDS.2206, Shewanella_sp._S7_bc7__testmultiplegenomes.RAST.CDS.2454, Shewanella_sp._S7_bc7__testmultiplegenomes.RAST.CDS.3707, Shewanella_sp._S7_bc7__testmultiplegenomes.RAST.CDS.3710, Shewanella_sp._S7_bc7__testmultiplegenomes.RAST.CDS.2452, Shewanella_sp._S7_bc7__testmultiplegenomes.RAST.CDS.3708, Shewanella_sp._S7_bc7__testmultiplegenomes.RAST.CDS.2453, Shewanella_sp._S7_bc7__testmultiplegenomes.RAST.CDS.3706, Shewanella_sp._S7_bc7__testmultiplegenomes.RAST.CDS.2455, Shewanella_sp._S7_bc7__testmultiplegenomes.RAST.CDS.815, Shewanella_sp._S7_bc7__testmultiplegenomes.RAST.CDS.2364, Shewanella_sp._S7_bc7__testmultiplegenomes.RAST.CDS.524, Shewanella_sp._S7_bc7__testmultiplegenomes.RAST.CDS.3606, Shewanella_sp._S7_bc7__testmultiplegenomes.RAST.CDS.4427, Shewanella_sp._S7_bc7__testmultiplegenomes.RAST.CDS.1915, Shewanella_sp._S7_bc7__testmultiplegenomes.RAST.CDS.1914, Shewanella_sp._S7_bc7__testmultiplegenomes.RAST.CDS.839, Shewanella_sp._S7_bc7__testmultiplegenomes.RAST.CDS.3742, Shewanella_sp._S7_bc7__testmultiplegenomes.RAST.CDS.1841, Shewanella_sp._S7_bc7__testmultiplegenomes.RAST.CDS.3510